One subsystem of Lactobacillus acidophilus DSM 9126 (Tjmoutinho/Lactobacillus), a genome-scale metabolic model of Lactobacillus acidophilus DSM 9126: 8 reactions and 9 genes.
The model file names no subsystems; reactions are grouped by the subsystem or pathway that their identifiers have in BiGG, VMH, KEGG or MetaCyc, so a group may be only a fragment of its pathway.

1. (R)-Lactate:ferricytochrome-c 2-oxidoreductase, EC 1.1.2.4
   2 Cytochrome c3+ + D-Lactate <-> Pyruvate + 2 H+ + 2 Cytochrome c2+  (cytosol)
   Genes: 1226676_._3_._peg_._1629

2. Pyruvate:oxygen 2-oxidoreductase (phosphorylating), EC 1.2.3.3
   O2 + Phosphate + Pyruvate + H+ -> CO2 + H2O2 + Acetylphosphate  (cytosol)
   Genes: 1226676_._3_._peg_._1569

3. (R)-Lactate:NAD+ oxidoreductase, EC 1.1.1.28
   NAD + D-Lactate <-> NADH + Pyruvate + H+  (cytosol)
   Genes: 1226676_._3_._peg_._1629 or 1226676_._3_._peg_._1629

4. (S)-Lactate:ferricytochrome-c 2-oxidoreductase, EC 1.1.2.3
   2 Cytochrome c3+ + L-Lactate <-> Pyruvate + 2 H+ + 2 Cytochrome c2+  (cytosol)
   Genes: 1226676_._3_._peg_._1136 or 1226676_._3_._peg_._1826 or 1226676_._3_._peg_._528

5. phosphate:oxaloacetate carboxy-lyase (adding phosphate;phosphoenolpyruvate-forming), EC 4.1.1.31
   Phosphate + Oxaloacetate + H+ <-> H2O + CO2 + Phosphoenolpyruvate  (cytosol)
   Genes: 1226676_._3_._peg_._742

6. oxaloacetate carboxy-lyase (pyruvate-forming), EC 1.1.1.38, 1.1.1.40, 4.1.1.112
   Oxaloacetate + H+ -> CO2 + Pyruvate  (cytosol)
   Genes: 1226676_._3_._peg_._815

7. (S)-malate:NAD+ oxidoreductase (decarboxylating), EC 1.1.1.38, 1.1.1.39
   NAD + L-Malate -> NADH + CO2 + Pyruvate  (cytosol)
   Genes: 1226676_._3_._peg_._727

8. (S)-lactate acetaldehyde-lyase (formate-forming), EC 4.1.2.36
   L-Lactate <-> Formate + Acetaldehyde  (cytosol)
   Genes: 1226676_._3_._peg_._47

Genes: 1226676_._3_._peg_._1569, 1226676_._3_._peg_._1629, 1226676_._3_._peg_._742, 1226676_._3_._peg_._815, 1226676_._3_._peg_._1136, 1226676_._3_._peg_._1826, 1226676_._3_._peg_._528, 1226676_._3_._peg_._727, 1226676_._3_._peg_._47

Subsystem: Pyruvate metabolism